One subsystem of iSR432 (desmondlun/MOST), a genome-scale metabolic model of an organism or community that the file does not name: 6 reactions.

reaction | equation | compartment | EC | gene rule | PMID
spermidinetransportviaABCsystem | ATP C10H12N5O13P3 [cytosol] + H2O [cytosol] + Spermidine [extraorganism] -> ADP C10H12N5O10P2 [cytosol] + H+ [cytosol] + Phosphate [cytosol] + Spermidine [cytosol] | several | 3.6.3.31 | - | -
H2Otransportviadiffusion | H2O [extraorganism] <-> H2O [cytosol] | several | - | - | -
ureatransportviaABCsystem | ATP C10H12N5O13P3 [cytosol] + H2O [cytosol] + Urea CH4N2O [extraorganism] -> ADP C10H12N5O10P2 [cytosol] + H+ [cytosol] + Urea CH4N2O [cytosol] + Phosphate [cytosol] | several | - | - | -
phosphatetransportviaABCsystem | ATP C10H12N5O13P3 [cytosol] + H2O [cytosol] + Phosphate [extraorganism] -> ADP C10H12N5O10P2 [cytosol] + H+ [cytosol] + 2 Phosphate [cytosol] | several | 3.6.3.27 | - | -
L-methioninetransportviaABCsystem | ATP C10H12N5O13P3 [cytosol] + H2O [cytosol] + met-L [extraorganism] -> ADP C10H12N5O10P2 [cytosol] + H+ [cytosol] + met-L [cytosol] + Phosphate [cytosol] | several | - | - | -
putrescinetransportviaABCsystem | ATP C10H12N5O13P3 [cytosol] + H2O [cytosol] + Putrescine [extraorganism] -> ADP C10H12N5O10P2 [cytosol] + H+ [cytosol] + Phosphate [cytosol] + Putrescine [cytosol] | several | 3.6.3.31 | - | -

Subsystem: transport